AcholeplasmataceaeBacterium.mdl (vicru93/Community-scale-metabolic-modelling-in-AD): Arginine and proline metabolism
Organism: an organism or community that the file does not name
15 reactions and 10 genes.
The model file names no subsystems; reactions are grouped by the subsystem or pathway that their identifiers have in BiGG, VMH, KEGG or MetaCyc, so a group may be only a fragment of its pathway.

1. Acetyl-CoA:L-glutamate N-acetyltransferase, EC 2.3.1.1
   Acetyl-CoA + L-Glutamate → CoA + H+ + N-Acetyl-L-glutamate  (cytosol)
   Genes: REF_Acholeplasmataceae_bacterium_RAST.CDS.739 and REF_Acholeplasmataceae_bacterium_RAST.CDS.739_mRNA
   Rhea 24295; KEGG R00259; MetaNetX MNXR95259

2. L-Arginine iminohydrolase, EC 3.5.3.6
   H2O + L-Arginine → NH3 + Citrulline  (cytosol)
   Genes: REF_Acholeplasmataceae_bacterium_RAST.CDS.299_mRNA and REF_Acholeplasmataceae_bacterium_RAST.CDS.299
   Rhea 19600; KEGG R00552; MetaNetX MNXR95941, MNXR141840

3. L-arginine carboxy-lyase (agmatine-forming), EC 4.1.1.19
   L-Arginine + H+ → CO2 + Agmatine  (cytosol)
   Genes: REF_Acholeplasmataceae_bacterium_RAST.CDS.1705_mRNA and REF_Acholeplasmataceae_bacterium_RAST.CDS.1705
   Rhea 17644; KEGG R00566; MetaNetX MNXR95940

4. Agmatine amidinohydrolase, EC 3.5.3.11
   H2O + Agmatine → Urea + Putrescine  (cytosol)
   Genes: REF_Acholeplasmataceae_bacterium_RAST.CDS.1706_mRNA and REF_Acholeplasmataceae_bacterium_RAST.CDS.1706
   Rhea 13932; KEGG R01157; MetaNetX MNXR95554

5. 4-Aminobutyraldehyde:NAD+ oxidoreductase, EC 1.2.1.3
   H2O + NADP + 4-Aminobutanal → NADPH + 2 H+ + GABA  (cytosol)
   Genes: REF_Acholeplasmataceae_bacterium_RAST.CDS.117 and REF_Acholeplasmataceae_bacterium_RAST.CDS.117_mRNA
   Rhea 30806; KEGG R01986; MetaNetX MNXR94991

6. 4-aminobutanal:NAD+ 1-oxidoreductase, EC 1.2.1.-, 1.2.1.3, 1.2.1.19
   H2O + NAD + 4-Aminobutanal → NADH + 2 H+ + GABA  (cytosol)
   Genes: REF_Acholeplasmataceae_bacterium_RAST.CDS.117 and REF_Acholeplasmataceae_bacterium_RAST.CDS.117_mRNA
   Rhea 19108, 19106; KEGG R02549; MetaNetX MNXR95191

7. rxn05129
   Phosphocreatine → Phosphate + Creatinine  (cytosol)
   KEGG R07420; MetaNetX MNXR111061

8. ATP:L-glutamate 5-phosphotransferase, EC 2.7.2.11
   ATP + L-Glutamate → L-Glutamyl 5-phosphate + ADP  (cytosol)
   Rhea 14878, 14880; KEGG R00239; MetaNetX MNXR100277

9. L-glutamate-5-semialdehyde:NADP+ 5-oxidoreductase (phosphorylating), EC 1.2.1.41
   NADPH + H+ + L-Glutamyl 5-phosphate → NADP + Phosphate + L-Glutamate5-semialdehyde  (cytosol)
   Rhea 19544, 19543; KEGG R03313; MetaNetX MNXR99896

10. L-glutamate 5-semialdehyde dehydratase (spontaneous)
   L-Glutamate5-semialdehyde → H2O + H+ + 1-Pyrroline-5-carboxylate  (cytosol)
   Rhea 28237; KEGG R03314; MetaNetX MNXR99897, MNXR139188

11. L-Proline:NAD+ 5-oxidoreductase, EC 1.5.1.2
   NADH + 2 H+ + 1-Pyrroline-5-carboxylate → NAD + L-Proline  (cytosol)
   Rhea 14108; KEGG R01248; MetaNetX MNXR139029, MNXR102303

12. L-Ornithine:2-oxo-acid aminotransferase, EC 2.6.1.13
   L-Glutamate + L-Glutamate5-semialdehyde → 2-Oxoglutarate + Ornithine  (cytosol)
   Rhea 25163; KEGG R00667; MetaNetX MNXR102220

13. L-ornithine carboxy-lyase (putrescine-forming), EC 4.1.1.17
   Ornithine + H+ → CO2 + Putrescine  (cytosol)
   Rhea 22965, 22967; KEGG R00670; MetaNetX MNXR102209

14. Carbamoyl-phosphate:L-ornithine carbamoyltransferase, EC 2.1.3.3
   Ornithine + Carbamoylphosphate → Phosphate + H+ + Citrulline  (cytosol)
   Rhea 19516; KEGG R01398; MetaNetX MNXR102137, MNXR141874

15. 2,3-diketo-5-methylthio-1-phosphopentane degradation reaction
   3 H2O + 2 NAD + 2,3-diketo5-methylthio-1-phosphopentane → 4-methylthio 2-oxobutyrate + 2 NADH + Phosphate + Formate + 4 H+  (cytosol)
   MetaNetX MNXR138248